AGORA2 Enterococcus faecalis TR161: Glyoxylate and dicarboxylate metabolism
Organism: Enterococcus faecalis TR161
3 reactions and 2 genes.

1. Phosphoglycolate Phosphatase, EC 3.1.3.18
   2-phosphonatoglycolate(3-) + H2O => glycolate + phosphate  (cytosol)
   Genes: WQ5_RS16250

2. tartronate semialdehyde reductase irreversible
   2-Hydroxy-3-oxopropanoate + H+ + NADH => D-glycerate + NAD+  (cytosol)
   Genes: WQ5_RS16090

3. tartronate semialdehyde reductase, NADP, EC 1.1.1.60
   2-Hydroxy-3-oxopropanoate + H+ + NADPH <=> D-glycerate + NADP+  (cytosol)
   Genes: WQ5_RS16090